Cardiolipin Biosynthesis CL(16:1(9Z)/16:1(9Z)/14:0/20:2(11Z,14Z)) (SMP0209719)

Organism: Homo sapiens
Category: Metabolite Pathway / Metabolic

Description
Cardiolipin (CL) is an important component of the inner mitochondrial membrane where it constitutes about 20% of the total lipid composition. It is essential for the optimal function of numerous enzymes that are involved in mitochondrial energy metabolism (Wikipedia). Cardiolipin biosynthesis occurs mainly in the mitochondria, but there also exists an alternative synthesis route for CDP-diacylglycerol that takes place in the endoplasmic reticulum. This second route may supplement this pathway. All membrane-localized enzymes are coloured dark green in the image. First, dihydroxyacetone phosphate (or glycerone phosphate) from glycolysis is used by the cytosolic enzyme glycerol-3-phosphate dehydrogenase [NAD(+)] to synthesize sn-glycerol 3-phosphate. Second, the mitochondrial outer membrane enzyme glycerol-3-phosphate acyltransferase esterifies an acyl-group to the sn-1 position of sn-glycerol 3-phosphate to form 1-acyl-sn-glycerol 3-phosphate (lysophosphatidic acid or LPA). Third, the enzyme 1-acyl-sn-glycerol-3-phosphate acyltransferase converts LPA into phosphatidic acid (PA or 1,2-diacyl-sn-glycerol 3-phosphate) by esterifying an acyl-group to the sn-2 position of the glycerol backbone. PA is then transferred to the inner mitochondrial membrane to continue cardiolipin synthesis. Fourth, magnesium-dependent phosphatidate cytidylyltransferase catalyzes the conversion of PA into CDP-diacylglycerol. Fifth, CDP-diacylglycerol--glycerol-3-phosphate 3-phosphatidyltransferase synthesizes phosphatidylglycerophosphate (PGP). Sixth, phosphatidylglycerophosphatase and protein-tyrosine phosphatase dephosphorylates PGP to form phosphatidylglycerol (PG). Last, cardiolipin synthase catalyzes the synthesis of cardiolipin by transferring a phosphatidyl group from a second CDP-diacylglycerol to PG. It requires a divalent metal cation cofactor.

References
PMID 16678169, PMID 21173190, PMID 22409430, PMID 16460752, PMID 24549054, PMID 7772607, PMID 14702039, PMID 17974005